Eubacterium rectale ATCC 33656 (vivarium-collective/Rebekahs_Rotation_Project): Phenylalanine metabolism
Organism: Agathobacter rectalis ATCC 33656
12 reactions and 13 genes.

reaction | equation | compartment | EC | gene rule | PMID
3-deoxy-D-arabino-heptulosonate 7-phosphate synthetase | D-Erythrose 4-phosphate + H2O + Phosphoenolpyruvate -> 2-Dehydro-3-deoxy-D-arabino-heptonate 7-phosphate + phosphate | cytoplasm | 4.1.2.15 | 515619.16.peg.2032 | -
3-dehydroquinate synthase | 2-Dehydro-3-deoxy-D-arabino-heptonate 7-phosphate -> 3-Dehydroquinate + phosphate | cytoplasm | 4.2.3.4 | 515619.16.peg.1349 | -
3-dehydroquinate dehydratase, irreversible | 3-Dehydroquinate -> 3-Dehydroshikimate + H2O | cytoplasm | 4.2.1.10 | 515619.16.peg.2592 | -
shikimate dehydrogenase | 3-Dehydroshikimate + H+ + NADPH <-> NADP+ + Shikimate | cytoplasm | 1.1.1.25 | 515619.16.peg.2599 or 515619.16.peg.2594 | -
shikimate kinase | ATP + Shikimate -> ADP + H+ + Shikimate 5-phosphate | cytoplasm | 2.7.1.71 | 657318.4.peg.1497 or 657318.4.peg.2276 | -
3-phosphoshikimate 1-carboxyvinyltransferase | Phosphoenolpyruvate + Shikimate 5-phosphate <-> 5-O-(1-Carboxyvinyl)-3-phosphoshikimate + phosphate | cytoplasm | 2.5.1.19 | 657318.4.peg.1403 | -
chorismate synthase | 5-O-(1-Carboxyvinyl)-3-phosphoshikimate -> chorismate + phosphate | cytoplasm | 4.2.3.5 | 657318.4.peg.1254 | -
chorismate mutase | chorismate -> Prephenate | cytoplasm | 5.4.99.5 | 657318.4.peg.1379 or 657318.4.peg.2276 | -
L-arogenate:2-oxoglutarate aminotransferase | L-Arogenate + Oxaloacetate <-> L-aspartate(1-) + Prephenate | cytoplasm | 2.6.1.57 | 657318.4.peg.2125 | -
prephenate dehydratase | H+ + Prephenate -> CO2 + H2O + keto-phenylpyruvate | cytoplasm | 4.2.1.51 | 657318.4.peg.1379 | -
Phenylalanine Transaminase | 2-Oxoglutarate + L-phenylalanine <-> L-glutamate(1-) + keto-phenylpyruvate | cytoplasm | 2.6.1.1, 2.6.1.42, 2.6.1.5, 2.6.1.57, 2.6.1.58, 2.6.1.9 | 515619.6.peg.1171 | -
4-hydroxy-2-oxopentanoate aldolase | 4-Hydroxy-2-oxopentanoate -> acetaldehyde + pyruvate | cytoplasm | 4.1.3.39 | 515619.16.peg.1189 | -